Transport in an organism or community that the file does not name
Subsystem of AalgeraePRA109 (maureencarey/paradigm), a genome-scale metabolic model of an organism or community that the file does not name. It holds 99 reactions and 20 genes.
The model file names no subsystems; reactions are grouped by the subsystem or pathway that their identifiers have in BiGG, VMH, KEGG or MetaCyc, so a group may be only a fragment of its pathway.

- ATP [cytosol] + L-Carnitine [extracellular space] + H2O [cytosol] -> ADP [cytosol] + L-Carnitine [cytosol] + H+ [cytosol] + Phosphate [cytosol]. L-carnitine transport via ABC system, encoded by H311_05293-t26_1-p1.
- ATP [cytosol] + H2O [cytosol] + Sulfate [extracellular space] -> ADP [cytosol] + H+ [cytosol] + Phosphate [cytosol] + Sulfate [cytosol]. Sulfate transport via ABC system (EC 3.6.3.25), encoded by H311_01598-t26_1-p1.
- ATP [cytosol] + H2O [cytosol] + Thiosulfate [extracellular space] -> ADP [cytosol] + H+ [cytosol] + Phosphate [cytosol] + Thiosulfate [cytosol]. Thiosulfate transport via ABC system (EC 3.6.3.25), encoded by H311_01598-t26_1-p1.
- D-Galactose [extracellular space] + H+ [extracellular space] -> D-Galactose [cytosol] + H+ [cytosol]. D galactose transport in via proton symport, encoded by H311_02813-t26_1-p1.
- ATP [cytosol] + H2O [cytosol] + Phosphate [extracellular space] -> ADP [cytosol] + H+ [cytosol] + 2 Phosphate [cytosol]. Phosphate transport via ABC system (EC 3.6.3.27), encoded by H311_02860-t26_1-p1.
- ATP [cytosol] + H2O [cytosol] + Spermidine [extracellular space] -> ADP [cytosol] + H+ [cytosol] + Phosphate [cytosol] + Spermidine [cytosol]. Spermidine transport via ABC system (EC 3.6.3.31), encoded by H311_01598-t26_1-p1 or H311_01694-t26_1-p1 or H311_02358-t26_1-p1.
- ATP [cytosol] + Iron (Fe3+) [extracellular space] + H2O [cytosol] -> ADP [cytosol] + Iron (Fe3+) [cytosol] + H+ [cytosol] + Phosphate [cytosol]. Iron (III) transport via ABC system (EC 3.6.3.30), encoded by H311_02581-t26_1-p1 or H311_02860-t26_1-p1 or H311_05293-t26_1-p1.
- ATP [cytosol] + H2O [cytosol] + Putrescine [extracellular space] -> ADP [cytosol] + H+ [cytosol] + Phosphate [cytosol] + Putrescine [cytosol]. Putrescine transport via ABC system (EC 3.6.3.31), encoded by H311_01598-t26_1-p1 or H311_02358-t26_1-p1.
- ATP [cytosol] + H2O [cytosol] + Potassium [extracellular space] + Sodium [cytosol] -> ADP [cytosol] + H+ [cytosol] + Potassium [cytosol] + Sodium [extracellular space] + Phosphate [cytosol]. Na+/K+ Exchanging ATPase (EC 3.6.3.9), encoded by H311_03636-t26_1-p1.
- ATP [cytosol] + Calcium [cytosol] + H2O [cytosol] -> ADP [cytosol] + Calcium [extracellular space] + H+ [cytosol] + Phosphate [cytosol]. Calcium efflux  via ABC system (EC 3.6.3.8), encoded by H311_03636-t26_1-p1.
- ATP [cytosol] + Cob II alamin C62H88CoN13O14P [extracellular space] + H2O [cytosol] -> ADP [cytosol] + Cob II alamin C62H88CoN13O14P [cytosol] + H+ [cytosol] + Phosphate [cytosol]. Cobalamin uptake in via ABC transport, encoded by H311_02581-t26_1-p1.
- ATP [cytosol] + Choline [extracellular space] + H2O [cytosol] -> ADP [cytosol] + Choline [cytosol] + H+ [cytosol] + Phosphate [cytosol]. Choline transport via ABC system, encoded by H311_05293-t26_1-p1.
- ATP [cytosol] + Co2+ [extracellular space] + H2O [cytosol] -> ADP [cytosol] + Co2+ [cytosol] + H+ [cytosol] + Phosphate [cytosol]. Cobalt transport via ABC system, encoded by H311_02358-t26_1-p1 or H311_02581-t26_1-p1.
- ATP [cytosol] + H2O [cytosol] + L-Proline [extracellular space] -> ADP [cytosol] + H+ [cytosol] + Phosphate [cytosol] + L-Proline [cytosol]. L-proline transport via ABC system, encoded by H311_05293-t26_1-p1.
- ATP [cytosol] + H2O [cytosol] + Zinc [extracellular space] -> ADP [cytosol] + H+ [cytosol] + Phosphate [cytosol] + Zinc [cytosol]. Zinc transport via ABC system (EC 3.6.3.5), encoded by H311_01598-t26_1-p1 or H311_01977-t26_1-p1 or H311_02581-t26_1-p1 or H311_04361-t26_1-p1.
- ATP [cytosol] + 2 Citrate [extracellular space] + Iron (Fe3+) [extracellular space] + H2O [cytosol] -> ADP [cytosol] + 2 Citrate [cytosol] + Iron (Fe3+) [cytosol] + H+ [cytosol] + Phosphate [cytosol]. Iron  III  dicitrate transport via ABC system, encoded by H311_01694-t26_1-p1 or H311_03805-t26_1-p1.
- ATP [cytosol] + L-Glutamine [extracellular space] + H2O [cytosol] -> ADP [cytosol] + L-Glutamine [cytosol] + H+ [cytosol] + Phosphate [cytosol]. L-glutamine transport via ABC system (EC 3.6.3.21), encoded by H311_02581-t26_1-p1 or H311_02860-t26_1-p1.
- ATP [cytosol] + L-Glutamate [extracellular space] + H2O [cytosol] -> ADP [cytosol] + L-Glutamate [cytosol] + H+ [cytosol] + Phosphate [cytosol]. L-glutamate transport via ABC system (EC 3.6.3.21), encoded by H311_02581-t26_1-p1.
- ATP [cytosol] + Glycine betaine [extracellular space] + H2O [cytosol] -> ADP [cytosol] + Glycine betaine [cytosol] + H+ [cytosol] + Phosphate [cytosol]. Glycine betaine transport via ABC system, encoded by H311_05293-t26_1-p1.
- ATP [cytosol] + H2O [cytosol] + Magnesium [extracellular space] -> ADP [cytosol] + H+ [cytosol] + Magnesium [cytosol] + Phosphate [cytosol]. Magnesium transport via ABC system (EC 3.6.3.2), encoded by H311_03636-t26_1-p1.
- ATP [cytosol] + H2O [cytosol] + Manganese [extracellular space] -> ADP [cytosol] + H+ [cytosol] + Manganese [cytosol] + Phosphate [cytosol]. Manganese transport via ABC system (EC 3.6.3.35), encoded by H311_01598-t26_1-p1 or H311_02581-t26_1-p1 or H311_04361-t26_1-p1.
- ATP [cytosol] + H2O [cytosol] + H+ [cytosol] -> ADP [cytosol] + 2 H+ [extracellular space] + Phosphate [cytosol]. H+-exporting ATPase (EC 3.6.3.6), encoded by H311_02398-t26_1-p1.
- ATP [cytosol] + H2O [cytosol] + Molybdate [extracellular space] -> ADP [cytosol] + H+ [cytosol] + Molybdate [cytosol] + Phosphate [cytosol]. Molybdate transport via ABC system (EC 3.6.3.29), no gene assigned.
- ATP [cytosol] + H2O [cytosol] + Nickel [extracellular space] -> ADP [cytosol] + H+ [cytosol] + Nickel [cytosol] + Phosphate [cytosol]. Nickel transport via ABC system (EC 3.6.3.24), no gene assigned.
- ATP [cytosol] + H2O [cytosol] + L-Histidine [extracellular space] -> ADP [cytosol] + H+ [cytosol] + L-Histidine [cytosol] + Phosphate [cytosol]. L-histidine transport via ABC system (EC 3.6.3.21), no gene assigned.
- H2O [cytosol] + Diphosphate [cytosol] -> H+ [extracellular space] + 2 Phosphate [cytosol]. Pyrophosphate energized proton pump (EC 3.6.1.1), no gene assigned.
- ATP [cytosol] + H2O [cytosol] + Methanesulfonate [extracellular space] -> ADP [cytosol] + H+ [cytosol] + Methanesulfonate [cytosol] + Phosphate [cytosol]. Methanesulfonate transport via ABC system, no gene assigned.
- L-Glutamate [extracellular space] + H+ [extracellular space] -> L-Glutamate [cytosol] + H+ [cytosol]. L glutamate transport via proton symport  reversible, no gene assigned.
- L-Aspartate [extracellular space] + H+ [extracellular space] -> L-Aspartate [cytosol] + H+ [cytosol]. L aspartate reversible transport via proton symport, no gene assigned.
- ATP [cytosol] + H2O [cytosol] + L-Methionine [extracellular space] -> ADP [cytosol] + H+ [cytosol] + L-Methionine [cytosol] + Phosphate [cytosol]. L-methionine transport via ABC system, no gene assigned.
- ATP [cytosol] + H2O [cytosol] + Taurine C2H7NO3S [extracellular space] -> ADP [cytosol] + H+ [cytosol] + Phosphate [cytosol] + Taurine C2H7NO3S [cytosol]. Taurine transport via ABC system (EC 3.6.3.36), no gene assigned.
- H+ [extracellular space] + Manganese [extracellular space] -> H+ [cytosol] + Manganese [cytosol]. Manganese transport in via proton symport, no gene assigned.
- ADP [cytosol] + 3 H+ [extracellular space] + Phosphate [cytosol] -> ATP [cytosol] + H2O [cytosol] + 2 H+ [cytosol]. ATP synthase three protons for one ATP, no gene assigned.
- ATP [cytosol] + H2O [cytosol] + D-Methionine [extracellular space] -> ADP [cytosol] + H+ [cytosol] + D-Methionine [cytosol] + Phosphate [cytosol]. D-methionine transport via ABC system, no gene assigned.
- ATP [cytosol] + H2O [cytosol] + Protoheme C34H30FeN4O4 [extracellular space] -> ADP [cytosol] + H+ [cytosol] + Protoheme C34H30FeN4O4 [cytosol] + Phosphate [cytosol]. Heme transport via ABC system (EC 3.6.3.41), no gene assigned.
- L-Arabinose [extracellular space] + H+ [extracellular space] -> L-Arabinose [cytosol] + H+ [cytosol]. L-arabinose transport via proton symport, no gene assigned.
- ATP [cytosol] + Butyrate (n-C4:0) [extracellular space] + CoA [cytosol] + H+ [extracellular space] -> AMP [cytosol] + Butanoyl-CoA [cytosol] + H+ [cytosol] + Diphosphate [cytosol]. Fatty-acid--CoA ligase (butanoate transport via vectoral Co-A coupling), encoded by H311_03069-t26_1-p1.
- ATP [cytosol] + Cu+ [cytosol] + H2O [cytosol] -> ADP [cytosol] + Cu+ [extracellular space] + H+ [cytosol] + Phosphate [cytosol]. Copper (Cu +1) ABC transporter (periplasm), encoded by H311_01476-t26_1-p1 or H311_02393-t26_1-p1.
- ATP [cytosol] + Core oligosaccharide lipid A [cytosol] + H2O [cytosol] -> ADP [cytosol] + Core oligosaccharide lipid A [extracellular space] + H+ [cytosol] + Phosphate [cytosol]. Core oligosaccharide lipid A transport via ABC system (periplasm), encoded by H311_01987-t26_1-p1 or H311_04740-t26_1-p1.
- D-Allose [extracellular space] + ATP [cytosol] + H2O [cytosol] -> ADP [cytosol] + D-Allose [cytosol] + H+ [cytosol] + Phosphate [cytosol]. D-allose transport via ABC system (periplasm), encoded by H311_04361-t26_1-p1.
- ATP [cytosol] + Chromate [extracellular space] + H2O [cytosol] -> ADP [cytosol] + Chromate [cytosol] + H+ [cytosol] + Phosphate [cytosol]. Chromate transport via ABC system (periplasm), encoded by H311_05293-t26_1-p1.
- ATP [cytosol] + Ethanesulfonate [extracellular space] + H2O [cytosol] -> ADP [cytosol] + Ethanesulfonate [cytosol] + H+ [cytosol] + Phosphate [cytosol]. Ethanesulfonate transport via ABC system (periplasm), encoded by H311_04361-t26_1-p1.
- ATP [cytosol] + CoA [cytosol] + H+ [extracellular space] + Isobutyrate [extracellular space] -> AMP [cytosol] + H+ [cytosol] + Isobutyryl-CoA [cytosol] + Diphosphate [cytosol]. Fatty-acid--CoA ligase (isobutanoate transport via vectoral Co-A coupling), encoded by H311_03069-t26_1-p1.
- Iron (Fe3+) [extracellular space] + GTP [cytosol] + H2O [cytosol] -> Iron (Fe3+) [cytosol] + GDP [cytosol] + H+ [cytosol] + Phosphate [cytosol]. Iron (III) transport via ABC system (GTP) (periplasm), encoded by H311_04905-t26_1-p1.
- ATP [cytosol] + CoA [cytosol] + Dodecanoate (n-C12:0) [extracellular space] + H+ [extracellular space] -> AMP [cytosol] + Dodecanoyl-CoA (n-C12:0CoA) [cytosol] + H+ [cytosol] + Diphosphate [cytosol]. Fatty-acid-CoA ligase (dodecanoate transport via vectoral Co-A coupling), encoded by H311_02405-t26_1-p1 or H311_03069-t26_1-p1.
- ATP [cytosol] + H2O [cytosol] + 1,2-ditetradec-7-enoyl-sn-glycerol 3-phosphate [cytosol] -> ADP [cytosol] + H+ [cytosol] + 1,2-ditetradec-7-enoyl-sn-glycerol 3-phosphate [extracellular space] + Phosphate [cytosol]. Phosphatidate transport via ABC system (n-C14:1, periplasm), encoded by H311_01987-t26_1-p1 or H311_04740-t26_1-p1 or H311_04945-t26_1-p1.
- ATP [cytosol] + H2O [cytosol] + Isethionic acid [extracellular space] -> ADP [cytosol] + H+ [cytosol] + Isethionic acid [cytosol] + Phosphate [cytosol]. Isethionate transport via ABC system (periplasm), encoded by H311_03805-t26_1-p1 or H311_04361-t26_1-p1.
- ATP [cytosol] + CoA [cytosol] + H+ [extracellular space] + Octanoate (n-C8:0) [extracellular space] -> AMP [cytosol] + H+ [cytosol] + Octanoyl-CoA (n-C8:0CoA) [cytosol] + Diphosphate [cytosol]. Fatty-acid-CoA ligase (octanoate transport via vectoral Co-A coupling), encoded by H311_02405-t26_1-p1 or H311_03069-t26_1-p1.
- ATP [cytosol] + H2O [cytosol] + Heptosyl-glucosyl-heptosyl-heptosyl-kdo2-lipidA [cytosol] -> ADP [cytosol] + H+ [cytosol] + Heptosyl-glucosyl-heptosyl-heptosyl-kdo2-lipidA [extracellular space] + Phosphate [cytosol]. Geobacter metallireucens modelified lipid A transport via ABC system (periplasm), encoded by H311_04945-t26_1-p1.
- ATP [cytosol] + H2O [cytosol] + Heptosyl-glucosyl-heptosyl-heptosyl-kdo2-lipidA (glucosediamine) [cytosol] -> ADP [cytosol] + H+ [cytosol] + Heptosyl-glucosyl-heptosyl-heptosyl-kdo2-lipidA (glucosediamine) [extracellular space] + Phosphate [cytosol]. Geobacter metallireucens modelified lipid A transport via ABC system (periplasm), encoded by H311_04945-t26_1-p1.
- ATP [cytosol] + H2O [cytosol] + 1,2-ditetradecanoyl-sn-glycerol 3-phosphate [cytosol] -> ADP [cytosol] + H+ [cytosol] + 1,2-ditetradecanoyl-sn-glycerol 3-phosphate [extracellular space] + Phosphate [cytosol]. Phosphatidate transport via ABC system (n-C14:0, periplasm), encoded by H311_01987-t26_1-p1 or H311_04740-t26_1-p1 or H311_04945-t26_1-p1.
- ATP [cytosol] + Butanesulfonate [extracellular space] + H2O [cytosol] -> ADP [cytosol] + Butanesulfonate [cytosol] + H+ [cytosol] + Phosphate [cytosol]. Butanesulfonate transport via ABC system (periplasm), encoded by H311_03805-t26_1-p1 or H311_04361-t26_1-p1.
- ATP [cytosol] + H2O [cytosol] + 1,2-dihexadecanoyl-sn-glycerol 3-phosphate [cytosol] -> ADP [cytosol] + H+ [cytosol] + 1,2-dihexadecanoyl-sn-glycerol 3-phosphate [extracellular space] + Phosphate [cytosol]. Phosphatidate transport via ABC system (n-C16:0, periplasm), encoded by H311_01987-t26_1-p1 or H311_04740-t26_1-p1 or H311_04945-t26_1-p1.
- ATP [cytosol] + H2O [cytosol] + Phosphatidylethanolamine (ditetradecanoyl, n-C14:0) [cytosol] -> ADP [cytosol] + H+ [cytosol] + Phosphatidylethanolamine (ditetradecanoyl, n-C14:0) [extracellular space] + Phosphate [cytosol]. Phosphatidylethanolamine transport via ABC system (n-C14:0, periplasm), encoded by H311_01987-t26_1-p1 or H311_04740-t26_1-p1 or H311_04945-t26_1-p1.
- ATP [cytosol] + H2O [cytosol] + Phosphatidylethanolamine (dihexadecanoyl, n-C16:0) [cytosol] -> ADP [cytosol] + H+ [cytosol] + Phosphatidylethanolamine (dihexadecanoyl, n-C16:0) [extracellular space] + Phosphate [cytosol]. Phosphatidylethanolamine transport via ABC system (n-C16:0, periplasm), encoded by H311_01987-t26_1-p1 or H311_04740-t26_1-p1 or H311_04945-t26_1-p1.
- ATP [cytosol] + H2O [cytosol] + Phosphatidylethanolamine (dihexadec-9enoyl, n-C16:1) [cytosol] -> ADP [cytosol] + H+ [cytosol] + Phosphatidylethanolamine (dihexadec-9enoyl, n-C16:1) [extracellular space] + Phosphate [cytosol]. Phosphatidylethanolamine transport via ABC system (n-C16:1, periplasm), encoded by H311_01987-t26_1-p1 or H311_04740-t26_1-p1 or H311_04945-t26_1-p1.
- ATP [cytosol] + H2O [cytosol] + Phosphatidylglycerol (dihexadecanoyl, n-C16:0) [cytosol] -> ADP [cytosol] + H+ [cytosol] + Phosphatidylglycerol (dihexadecanoyl, n-C16:0) [extracellular space] + Phosphate [cytosol]. Phosphatidylglycerol transport via ABC system (n-C16:0, periplasm), encoded by H311_01987-t26_1-p1 or H311_04740-t26_1-p1 or H311_04945-t26_1-p1.
- ATP [cytosol] + H2O [cytosol] + Phosphatidylglycerol (didodecanoyl, n-C12:0) [cytosol] -> ADP [cytosol] + H+ [cytosol] + Phosphatidylglycerol (didodecanoyl, n-C12:0) [extracellular space] + Phosphate [cytosol]. Phosphatidylglycerol transport via ABC system (n-C12:0, periplasm), encoded by H311_01987-t26_1-p1 or H311_04740-t26_1-p1 or H311_04945-t26_1-p1.
- ATP [cytosol] + H2O [cytosol] + Phosphatidylglycerophosphate (didodecanoyl, n-C12:0) [cytosol] -> ADP [cytosol] + H+ [cytosol] + Phosphatidylglycerophosphate (didodecanoyl, n-C12:0) [extracellular space] + Phosphate [cytosol]. Phosphatidylglycerophosphate transport via ABC system (n-C12:0, periplasm), encoded by H311_01987-t26_1-p1 or H311_04740-t26_1-p1 or H311_04945-t26_1-p1.
- ATP [cytosol] + H2O [cytosol] + Phosphatidylglycerol (ditetradecanoyl, n-C14:0) [cytosol] -> ADP [cytosol] + H+ [cytosol] + Phosphatidylglycerol (ditetradecanoyl, n-C14:0) [extracellular space] + Phosphate [cytosol]. Phosphatidylglycerol transport via ABC system (n-C14:0, periplasm), encoded by H311_01987-t26_1-p1 or H311_04740-t26_1-p1 or H311_04945-t26_1-p1.
- ATP [cytosol] + H2O [cytosol] + Phosphatidylglycerophosphate (ditetradec-7-enoyl, n-C14:1) [cytosol] -> ADP [cytosol] + H+ [cytosol] + Phosphatidylglycerophosphate (ditetradec-7-enoyl, n-C14:1) [extracellular space] + Phosphate [cytosol]. Phosphatidylglycerophosphate transport via ABC system (n-C14:1, periplasm), encoded by H311_01987-t26_1-p1 or H311_04740-t26_1-p1 or H311_04945-t26_1-p1.
- ATP [cytosol] + H2O [cytosol] + Phosphatidylglycerol (dioctadec-11-enoyl, n-C18:1) [cytosol] -> ADP [cytosol] + H+ [cytosol] + Phosphatidylglycerol (dioctadec-11-enoyl, n-C18:1) [extracellular space] + Phosphate [cytosol]. Phosphatidylglycerol transport via ABC system (n-C18:1, periplasm), encoded by H311_01987-t26_1-p1 or H311_04740-t26_1-p1 or H311_04945-t26_1-p1.
- ATP [cytosol] + H2O [cytosol] + Sulfoacetate [extracellular space] -> ADP [cytosol] + H+ [cytosol] + Phosphate [cytosol] + Sulfoacetate [cytosol]. Sulfoacetate transport via ABC system (periplasm), encoded by H311_04361-t26_1-p1.
- ATP [cytosol] + H2O [cytosol] + Phosphatidylglycerophosphate (dihexadec-9-enoyl, n-C16:1) [cytosol] -> ADP [cytosol] + H+ [cytosol] + Phosphatidylglycerophosphate (dihexadec-9-enoyl, n-C16:1) [extracellular space] + Phosphate [cytosol]. Phosphatidylglycerophosphate transport via ABC system (n-C16:1, periplasm), encoded by H311_01987-t26_1-p1 or H311_04740-t26_1-p1 or H311_04945-t26_1-p1.
- ATP [cytosol] + H2O [cytosol] + Phosphatidylglycerophosphate (dioctadecanoyl, n-C18:0) [cytosol] -> ADP [cytosol] + H+ [cytosol] + Phosphatidylglycerophosphate (dioctadecanoyl, n-C18:0) [extracellular space] + Phosphate [cytosol]. Phosphatidylglycerophosphate transport via ABC system (n-C18:0, periplasm), encoded by H311_01987-t26_1-p1 or H311_04740-t26_1-p1 or H311_04945-t26_1-p1.
- ATP [cytosol] + H2O [cytosol] + KDO(2)-lipid IV(A) [cytosol] -> ADP [cytosol] + H+ [cytosol] + KDO(2)-lipid IV(A) [extracellular space] + Phosphate [cytosol]. KDO(2)-lipid IV A transport via ABC system (periplasm), encoded by H311_01987-t26_1-p1 or H311_04740-t26_1-p1 or H311_04945-t26_1-p1.
- ATP [cytosol] + H2O [cytosol] + 1,2-dihexadec-9-enoyl-sn-glycerol 3-phosphate [cytosol] -> ADP [cytosol] + H+ [cytosol] + 1,2-dihexadec-9-enoyl-sn-glycerol 3-phosphate [extracellular space] + Phosphate [cytosol]. Phosphatidate transport via ABC system (n-C16:1, periplasm), encoded by H311_01987-t26_1-p1 or H311_04740-t26_1-p1 or H311_04945-t26_1-p1.
- ATP [cytosol] + H2O [cytosol] + Sulfite [extracellular space] -> ADP [cytosol] + H+ [cytosol] + Phosphate [cytosol] + Sulfite [cytosol]. Sulfite transport via ABC system (periplasm), encoded by H311_05293-t26_1-p1.
- ATP [cytosol] + CoA [cytosol] + H+ [extracellular space] + Tetradecanoate (n-C14:0) [extracellular space] -> AMP [cytosol] + H+ [cytosol] + Diphosphate [cytosol] + Tetradecanoyl-CoA (n-C14:0CoA) [cytosol]. Fatty-acid-CoA ligase (tetradecanoate transport via vectoral Co-A coupling), encoded by H311_02405-t26_1-p1 or H311_03069-t26_1-p1.
- ATP [cytosol] + H2O [cytosol] + Phosphatidylethanolamine (ditetradec-7-enoyl, n-C14:1) [cytosol] -> ADP [cytosol] + H+ [cytosol] + Phosphatidylethanolamine (ditetradec-7-enoyl, n-C14:1) [extracellular space] + Phosphate [cytosol]. Phosphatidylethanolamine transport via ABC system (n-C14:1, periplasm), encoded by H311_01987-t26_1-p1 or H311_04740-t26_1-p1 or H311_04945-t26_1-p1.
- ATP [cytosol] + CoA [cytosol] + H+ [extracellular space] + Tetradecenoate (n-C14:1) [extracellular space] -> AMP [cytosol] + H+ [cytosol] + Diphosphate [cytosol] + Tetradecenoyl-CoA (n-C14:1CoA) [cytosol]. Fatty-acid-CoA ligase (tetradecenoate transport via vectoral Co-A coupling), encoded by H311_02405-t26_1-p1 or H311_03069-t26_1-p1.
- ATP [cytosol] + CoA [cytosol] + H+ [extracellular space] + Hexadecanoate (n-C16:0) [extracellular space] -> AMP [cytosol] + H+ [cytosol] + Palmitoyl-CoA (n-C16:0CoA) [cytosol] + Diphosphate [cytosol]. Fatty-acid-CoA ligase (hexadecanoate transport via vectoral Co-A coupling), encoded by H311_02405-t26_1-p1 or H311_03069-t26_1-p1.
- ATP [cytosol] + CoA [cytosol] + H+ [extracellular space] + Octadecenoate (n-C18:1) [extracellular space] -> AMP [cytosol] + H+ [cytosol] + Octadecenoyl-CoA (n-C18:1CoA) [cytosol] + Diphosphate [cytosol]. Fatty-acid-CoA ligase (octadecenoate transport via vectoral Co-A coupling), encoded by H311_02405-t26_1-p1 or H311_03069-t26_1-p1.
- ATP [cytosol] + H2O [cytosol] + Phosphatidylglycerol (dihexadec-9-enoyl, n-C16:1) [cytosol] -> ADP [cytosol] + H+ [cytosol] + Phosphatidylglycerol (dihexadec-9-enoyl, n-C16:1) [extracellular space] + Phosphate [cytosol]. Phosphatidylglycerol transport via ABC system (n-C16:1, periplasm), encoded by H311_01987-t26_1-p1 or H311_04740-t26_1-p1 or H311_04945-t26_1-p1.
- ATP [cytosol] + CoA [cytosol] + H+ [extracellular space] + Hexanoate (n-C6:0) [extracellular space] -> AMP [cytosol] + H+ [cytosol] + Hexanoyl-CoA (n-C6:0CoA) [cytosol] + Diphosphate [cytosol]. Fatty-acid-CoA ligase (hexanoate transport via vectoral Co-A coupling), encoded by H311_02405-t26_1-p1 or H311_03069-t26_1-p1.
- ATP [cytosol] + H2O [cytosol] + Phosphatidylglycerophosphate (dihexadecanoyl, n-C16:0) [cytosol] -> ADP [cytosol] + H+ [cytosol] + Phosphatidylglycerophosphate (dihexadecanoyl, n-C16:0) [extracellular space] + Phosphate [cytosol]. Phosphatidylglycerophosphate transport via ABC system (n-C16:0, periplasm), encoded by H311_01987-t26_1-p1 or H311_04740-t26_1-p1 or H311_04945-t26_1-p1.
- ATP [cytosol] + H2O [cytosol] + Phosphatidylglycerophosphate (dioctadec-11-enoyl, n-C18:1) [cytosol] -> ADP [cytosol] + H+ [cytosol] + Phosphatidylglycerophosphate (dioctadec-11-enoyl, n-C18:1) [extracellular space] + Phosphate [cytosol]. Phosphatidylglycerophosphate transport via ABC system (n-C18:1, periplasm), encoded by H311_01987-t26_1-p1 or H311_04740-t26_1-p1 or H311_04945-t26_1-p1.
- ATP [cytosol] + H2O [cytosol] + Phosphatidylglycerol (ditetradec-7-enoyl, n-C14:1) [cytosol] -> ADP [cytosol] + H+ [cytosol] + Phosphatidylglycerol (ditetradec-7-enoyl, n-C14:1) [extracellular space] + Phosphate [cytosol]. Phosphatidylglycerol transport via ABC system (n-C14:1, periplasm), encoded by H311_01987-t26_1-p1 or H311_04740-t26_1-p1 or H311_04945-t26_1-p1.
- ATP [cytosol] + H2O [cytosol] + Phosphatidylglycerol (dioctadecanoyl, n-C18:0) [cytosol] -> ADP [cytosol] + H+ [cytosol] + Phosphatidylglycerol (dioctadecanoyl, n-C18:0) [extracellular space] + Phosphate [cytosol]. Phosphatidylglycerol transport via ABC system (n-C18:0, periplasm), encoded by H311_01987-t26_1-p1 or H311_04740-t26_1-p1 or H311_04945-t26_1-p1.
- ATP [cytosol] + H2O [cytosol] + Phosphatidylglycerophosphate (ditetradecanoyl, n-C14:0) [cytosol] -> ADP [cytosol] + H+ [cytosol] + Phosphatidylglycerophosphate (ditetradecanoyl, n-C14:0) [extracellular space] + Phosphate [cytosol]. Phosphatidylglycerophosphate transport via ABC system (n-C14:0, periplasm), encoded by H311_01987-t26_1-p1 or H311_04740-t26_1-p1 or H311_04945-t26_1-p1.
- ATP [cytosol] + CoA [cytosol] + Decanoate (n-C10:0) [extracellular space] + H+ [extracellular space] -> AMP [cytosol] + Decanoyl-CoA (n-C10:0CoA) [cytosol] + H+ [cytosol] + Diphosphate [cytosol]. Fatty-acid-CoA ligase (decanoate transport via vectoral Co-A coupling), encoded by H311_02405-t26_1-p1 or H311_03069-t26_1-p1.
- ATP [cytosol] + H2O [cytosol] + Cold adapted KDO(2)-lipid (A) [cytosol] -> ADP [cytosol] + H+ [cytosol] + Cold adapted KDO(2)-lipid (A) [extracellular space] + Phosphate [cytosol]. Lipid (cold) A transport via ABC system (periplasm), encoded by H311_01987-t26_1-p1 or H311_04740-t26_1-p1.
- ATP [cytosol] + CoA [cytosol] + H+ [extracellular space] + Hexadecenoate (n-C16:1) [extracellular space] -> AMP [cytosol] + H+ [cytosol] + Hexadecenoyl-CoA (n-C16:1CoA) [cytosol] + Diphosphate [cytosol]. Fatty-acid-CoA ligase (hexadecenoate transport via vectoral Co-A coupling), encoded by H311_02405-t26_1-p1 or H311_03069-t26_1-p1.
- ATP [cytosol] + H2O [cytosol] + KDO(2)-lipid (A) [cytosol] -> ADP [cytosol] + H+ [cytosol] + KDO(2)-lipid (A) [extracellular space] + Phosphate [cytosol]. Lipid A transport via ABC system (periplasm), encoded by H311_01987-t26_1-p1 or H311_04740-t26_1-p1 or H311_04945-t26_1-p1.
- ATP [cytosol] + CoA [cytosol] + H+ [extracellular space] + Octadecanoate (n-C18:0) [extracellular space] -> AMP [cytosol] + H+ [cytosol] + Diphosphate [cytosol] + Stearoyl-CoA (n-C18:0CoA) [cytosol]. Fatty-acid-CoA ligase (octadecanoate transport via vectoral Co-A coupling), encoded by H311_02405-t26_1-p1 or H311_03069-t26_1-p1.
- 3-Methylbutanoic acid [extracellular space] + ATP [cytosol] + CoA [cytosol] + H+ [extracellular space] -> AMP [cytosol] + H+ [cytosol] + Isovaleryl-CoA [cytosol] + Diphosphate [cytosol]. Fatty-acid--CoA ligase (isovalerate transport via vectoral Co-A coupling), encoded by H311_03069-t26_1-p1.
- ATP [cytosol] + CoA [cytosol] + H+ [extracellular space] + Pentanoate [extracellular space] -> AMP [cytosol] + H+ [cytosol] + Diphosphate [cytosol] + Pentanoyl-CoA [cytosol]. Fatty-acid--CoA ligase (pentanoate / valerate transport via vectoral Co-A coupling), encoded by H311_03069-t26_1-p1.
- ATP [cytosol] + H2O [cytosol] + Tungstate [extracellular space] -> ADP [cytosol] + H+ [cytosol] + Phosphate [cytosol] + Tungstate [cytosol]. Tungstate transport via ABC system (periplasm), encoded by H311_05293-t26_1-p1.
- ATP [cytosol] + H2O [cytosol] + 1,2-didodecanoyl-sn-glycerol 3-phosphate [cytosol] -> ADP [cytosol] + H+ [cytosol] + 1,2-didodecanoyl-sn-glycerol 3-phosphate [extracellular space] + Phosphate [cytosol]. Phosphatidate transport via ABC system (n-C12:0, periplasm), encoded by H311_01987-t26_1-p1 or H311_04740-t26_1-p1 or H311_04945-t26_1-p1.
- ATP [cytosol] + H2O [cytosol] + 1,2-dioctadecanoyl-sn-glycerol 3-phosphate [cytosol] -> ADP [cytosol] + H+ [cytosol] + 1,2-dioctadecanoyl-sn-glycerol 3-phosphate [extracellular space] + Phosphate [cytosol]. Phosphatidate transport via ABC system (n-C18:0, periplasm), encoded by H311_01987-t26_1-p1 or H311_04740-t26_1-p1 or H311_04945-t26_1-p1.
- ATP [cytosol] + H2O [cytosol] + 1,2-dioctadec-11-enoyl-sn-glycerol 3-phosphate [cytosol] -> ADP [cytosol] + H+ [cytosol] + 1,2-dioctadec-11-enoyl-sn-glycerol 3-phosphate [extracellular space] + Phosphate [cytosol]. Phosphatidate transport via ABC system (n-C18:1, periplasm), encoded by H311_01987-t26_1-p1 or H311_04740-t26_1-p1 or H311_04945-t26_1-p1.
- ATP [cytosol] + H2O [cytosol] + Phosphatidylethanolamine (didodecanoyl, n-C12:0) [cytosol] -> ADP [cytosol] + H+ [cytosol] + Phosphatidylethanolamine (didodecanoyl, n-C12:0) [extracellular space] + Phosphate [cytosol]. Phosphatidylethanolamine transport via ABC system (n-C12:0, periplasm), encoded by H311_01987-t26_1-p1 or H311_04740-t26_1-p1 or H311_04945-t26_1-p1.
- ATP [cytosol] + H2O [cytosol] + Phosphatidylethanolamine (dioctadecanoyl, n-C18:0) [cytosol] -> ADP [cytosol] + H+ [cytosol] + Phosphatidylethanolamine (dioctadecanoyl, n-C18:0) [extracellular space] + Phosphate [cytosol]. Phosphatidylethanolamine transport via ABC system (n-C18:0, periplasm), encoded by H311_01987-t26_1-p1 or H311_04740-t26_1-p1 or H311_04945-t26_1-p1.
- ATP [cytosol] + H2O [cytosol] + Phosphatidylethanolamine (dioctadec-11-enoyl, n-C18:1) [cytosol] -> ADP [cytosol] + H+ [cytosol] + Phosphatidylethanolamine (dioctadec-11-enoyl, n-C18:1) [extracellular space] + Phosphate [cytosol]. Phosphatidylethanolamine transport via ABC system (n-C18:1, periplasm), encoded by H311_01987-t26_1-p1 or H311_04740-t26_1-p1 or H311_04945-t26_1-p1.
- protein [cytosol] -> protein [extracellular]. Protein_t, no gene assigned.
- ATP [cytosol] + Copper [cytosol] + H2O [cytosol] -> ADP [cytosol] + Copper [extracellular space] + H+ [cytosol] + Phosphate [cytosol]. Copper export via ATPase (EC 3.6.3.4), encoded by H311_01476-t26_1-p1 or H311_02393-t26_1-p1.
- ATP [cytosol] + Copper [extracellular space] + H2O [cytosol] -> ADP [cytosol] + Copper [cytosol] + H+ [cytosol] + Phosphate [cytosol]. Copper transport via ABC system (EC 3.6.3.4), encoded by H311_02393-t26_1-p1.
- ATP [cytosol] + H2O [cytosol] + D-Ribose [extracellular space] -> ADP [cytosol] + H+ [cytosol] + Phosphate [cytosol] + D-Ribose [cytosol]. D-ribose transport via ABC system (EC 3.6.3.17), encoded by H311_04361-t26_1-p1.
- ATP [cytosol] + H2O [cytosol] + D-Ribose [cytosol] -> ADP [cytosol] + H+ [cytosol] + Phosphate [cytosol] + D-Ribose [extracellular space]. D ribose transport out via ABC system, no gene assigned.

Genes: H311_05293-t26_1-p1, H311_01598-t26_1-p1, H311_02813-t26_1-p1, H311_01476-t26_1-p1, H311_02393-t26_1-p1, H311_02860-t26_1-p1, H311_01694-t26_1-p1, H311_02358-t26_1-p1, H311_02581-t26_1-p1, H311_03636-t26_1-p1, H311_04361-t26_1-p1, H311_01977-t26_1-p1, H311_03805-t26_1-p1, H311_02398-t26_1-p1, H311_03069-t26_1-p1, H311_01987-t26_1-p1, H311_04740-t26_1-p1, H311_04905-t26_1-p1, H311_02405-t26_1-p1, H311_04945-t26_1-p1